Arginine and proline metabolism in Ruminiclostridium nov ERR1022441
Subsystem of AGORA2 Ruminiclostridium nov ERR1022441, a genome-scale metabolic model of Ruminiclostridium nov ERR1022441, version 2.01. It holds 13 reactions and 17 genes.

1. 5-deoxyadenosine nuclosidase (5DOAN)
   5-Deoxyadenosine + H2O -> 5-deoxyribose + Adenine  (cytosol)

2. acetylornithine transaminase (ACOTA), EC 2.6.1.11
   N(2)-acetyl-L-ornithine + 2-Oxoglutarate <-> 2-acetamido-5-oxopentanoate + L-glutamate  (cytosol)
   Genes: ERR1022441.contigs.RAST.CDS.1667

3. glutamate 5-kinase (GLU5K), EC 2.7.2.11
   ATP + L-glutamate -> ADP + L-Glutamate 5-phosphate  (cytosol)
   Genes: ERR1022441.contigs.RAST.CDS.1610 or ERR1022441.contigs.RAST.CDS.2971

4. Glutamate-5-semialdehyde dehydrogenase, reversible (G5SDr), EC 1.2.1.41
   L-Glutamate 5-phosphate + H+ + NADPH <-> L-Glutamate 5-semialdehyde + NADP+ + phosphate  (cytosol)
   Genes: ERR1022441.contigs.RAST.CDS.1607

5. ornithine transacetylase (ORNTAC), EC 2.3.1.35
   N(2)-acetyl-L-ornithine + L-glutamate <-> N-acetyl-L-glutamate(2-) + Ornithine  (cytosol)
   Genes: ERR1022441.contigs.RAST.CDS.1665

6. acetylglutamate kinase (ACGK), EC 2.7.2.8
   N-acetyl-L-glutamate(2-) + ATP -> N-acetyl-L-gamma-glutamyl phosphate(3-) + ADP  (cytosol)
   Genes: ERR1022441.contigs.RAST.CDS.1666

7. Adenosylmethionine Decarboxylase (ADMDC), EC 4.1.1.50
   S-Adenosyl-L-methionine + H+ -> S-Adenosylmethioninamine + CO2  (cytosol)
   Genes: ERR1022441.contigs.RAST.CDS.1738

8. arginine decarboxylase (ARGDC), EC 4.1.1.19
   L-arginine + H+ -> agmatinium(2+) + CO2  (cytosol)
   Genes: ERR1022441.contigs.RAST.CDS.1739

9. Agmantine deiminase (AGMD), EC 3.5.3.12
   agmatinium(2+) + H2O -> N-Carbamoylputrescine + Ammonium  (cytosol)
   Genes: ERR1022441.contigs.RAST.CDS.2030

10. L-Erythro-4-Hydroxyglutamate:2-Oxoglutarate Aminotransferase (EHGLAT), EC 2.6.1.1
   2-Oxoglutarate + erythro-4-hydroxy-L-glutamate(1-) -> 4-hydroxy-2-oxoglutarate(2-) + L-glutamate  (cytosol)
   Genes: ERR1022441.contigs.RAST.CDS.698 or ERR1022441.contigs.RAST.CDS.2214 or ERR1022441.contigs.RAST.CDS.2118 or ERR1022441.contigs.RAST.CDS.2155 or ERR1022441.contigs.RAST.CDS.2328

11. 2-dehydro-3-deoxy-phosphogluconate aldolase (DDPGA), EC 4.1.2.14
   4-hydroxy-2-oxoglutarate(2-) <-> glyoxylate + Pyruvate  (cytosol)
   Genes: (ERR1022441.contigs.RAST.CDS.576 or ERR1022441.contigs.RAST.CDS.575) and (ERR1022441.contigs.RAST.CDS.575 or ERR1022441.contigs.RAST.CDS.576)

12. L-ProlineNADP+ 5-oxidoreductase (P5CRyr), EC 1.5.1.2
   NADP+ + L-proline <-> 1-Pyrroline-5-carboxylate + 2 H+ + NADPH  (cytosol)
   Genes: ERR1022441.contigs.RAST.CDS.1904

13. L-ProlineNAD+ 5-Oxidoreductase (PRO1x), EC 1.5.1.2, 1.5.99.8
   NAD+ + L-proline -> 1-Pyrroline-5-carboxylate + 2 H+ + NADH  (cytosol)
   Genes: ERR1022441.contigs.RAST.CDS.1904

Genes: ERR1022441.contigs.RAST.CDS.1666, ERR1022441.contigs.RAST.CDS.1667, ERR1022441.contigs.RAST.CDS.1738, ERR1022441.contigs.RAST.CDS.2030, ERR1022441.contigs.RAST.CDS.1739, ERR1022441.contigs.RAST.CDS.576, ERR1022441.contigs.RAST.CDS.575, ERR1022441.contigs.RAST.CDS.698, ERR1022441.contigs.RAST.CDS.2214, ERR1022441.contigs.RAST.CDS.2118, ERR1022441.contigs.RAST.CDS.2155, ERR1022441.contigs.RAST.CDS.2328, ERR1022441.contigs.RAST.CDS.1607, ERR1022441.contigs.RAST.CDS.1610, ERR1022441.contigs.RAST.CDS.2971, ERR1022441.contigs.RAST.CDS.1665, ERR1022441.contigs.RAST.CDS.1904